Glycine, serine and threonine metabolism in an organism or community that the file does not name
Subsystem of MethanosarcinaMazei.mdl (vicru93/Community-scale-metabolic-modelling-in-AD), a genome-scale metabolic model of an organism or community that the file does not name. It holds 14 reactions and 28 genes.
The model file names no subsystems; reactions are grouped by the subsystem or pathway that their identifiers have in BiGG, VMH, KEGG or MetaCyc, so a group may be only a fragment of its pathway.

1. ATP:L-aspartate 4-phosphotransferase, EC 2.7.2.4
   ATP + L-Aspartate ⇌ ADP + 4-Phospho-L-aspartate  (cytosol)
   Genes: Methanosarcina_Mazei_REF.CDS.4060 and Methanosarcina_Mazei_REF.CDS.4060_mRNA
   Rhea 23779; KEGG R00480; MetaNetX MNXR96085

2. L-Aspartate-4-semialdehyde:NADP+ oxidoreductase (phosphorylating), EC 1.2.1.11
   NADPH + H+ + 4-Phospho-L-aspartate → NADP + Phosphate + L-Aspartate4-semialdehyde  (cytosol)
   Genes: Methanosarcina_Mazei_REF.CDS.3825_mRNA and Methanosarcina_Mazei_REF.CDS.3825
   Rhea 24287; KEGG R02291; MetaNetX MNXR96039

3. L-Homoserine:NAD+ oxidoreductase, EC 1.1.1.3
   NAD + L-Homoserine ⇌ NADH + H+ + L-Aspartate4-semialdehyde  (cytosol)
   Genes: Methanosarcina_Mazei_REF.CDS.2540_mRNA and Methanosarcina_Mazei_REF.CDS.2540
   Rhea 15760; KEGG R01773; MetaNetX MNXR100735

4. L-Homoserine:NADP+ oxidoreductase, EC 1.1.1.3
   NADP + L-Homoserine ⇌ NADPH + H+ + L-Aspartate4-semialdehyde  (cytosol)
   Genes: Methanosarcina_Mazei_REF.CDS.2540_mRNA and Methanosarcina_Mazei_REF.CDS.2540
   Rhea 15763, 15764; KEGG R01775; MetaNetX MNXR100734

5. O-phospho-L-serine phosphohydrolase, EC 3.1.3.3
   H2O + phosphoserine → Phosphate + L-Serine  (cytosol)
   Genes: Methanosarcina_Mazei_REF.CDS.235 and Methanosarcina_Mazei_REF.CDS.3580 and Methanosarcina_Mazei_REF.CDS.236_mRNA and Methanosarcina_Mazei_REF.CDS.3580_mRNA and Methanosarcina_Mazei_REF.CDS.236 and Methanosarcina_Mazei_REF.CDS.235_mRNA
   Rhea 24874, 21209; KEGG R00582; MetaNetX MNXR103260

6. 5,10-Methylenetetrahydrofolate:glycine hydroxymethyltransferase, EC 2.1.2.1
   H2O + Glycine + 5-10-Methylenetetrahydrofolate ⇌ L-Serine + Tetrahydrofolate  (cytosol)
   Genes: Methanosarcina_Mazei_REF.CDS.1066 and Methanosarcina_Mazei_REF.CDS.1066_mRNA
   Rhea 15484; KEGG R00945; MetaNetX MNXR139018, MNXR141852

7. L-Serine:glyoxylate aminotransferase, EC 2.6.1.45
   Glyoxalate + L-Serine ⇌ Glycine + Hydroxypyruvate  (cytosol)
   Genes: Methanosarcina_Mazei_REF.CDS.1312 and Methanosarcina_Mazei_REF.CDS.1312_mRNA
   Rhea 19128; KEGG R00588; MetaNetX MNXR104361

8. L-serine hydro-lyase [adding 1-C-(indol-3-yl)glycerol 3-phosphate; L-tryptophan and glyceraldehyde-3-phosphate-forming], EC 4.2.1.20
   L-Serine + Indoleglycerol phosphate → H2O + L-Tryptophan + Glyceraldehyde3-phosphate  (cytosol)
   Genes: Methanosarcina_Mazei_REF.CDS.2421_mRNA and Methanosarcina_Mazei_REF.CDS.2422_mRNA and Methanosarcina_Mazei_REF.CDS.2421 and Methanosarcina_Mazei_REF.CDS.2422
   Rhea 10535, 10533; KEGG R02722; MetaNetX MNXR104343

9. 3-Phospho-D-glycerate:NAD+ 2-oxidoreductase, EC 1.1.1.95
   NAD + 3-Phosphoglycerate ⇌ NADH + H+ + 3-Phosphonooxypyruvate  (cytosol)
   Genes: Methanosarcina_Mazei_REF.CDS.3667 and Methanosarcina_Mazei_REF.CDS.3667_mRNA
   Rhea 12644; KEGG R01513; MetaNetX MNXR102527, MNXR132639

10. 3-Phosphoserine:2-oxoglutarate aminotransferase, EC 2.6.1.52
   2-Oxoglutarate + phosphoserine ⇌ L-Glutamate + 3-Phosphonooxypyruvate  (cytosol)
   Genes: Methanosarcina_Mazei_REF.CDS.2299 and Methanosarcina_Mazei_REF.CDS.2299_mRNA
   Rhea 14332; KEGG R04173; MetaNetX MNXR103225

11. Glycine:2-oxoglutarate aminotransferase, EC 2.6.1.4, 2.6.1.44
   L-Glutamate + Glyoxalate → 2-Oxoglutarate + Glycine  (cytosol)
   Rhea 14092; KEGG R00372; MetaNetX MNXR100364

12. choline dehydrogenase, EC 1.1.1.1
   NAD + Choline ⇌ NADH + H+ + Betaine aldehyde  (cytosol)
   Genes: Methanosarcina_Mazei_REF.CDS.2493_mRNA and Methanosarcina_Mazei_REF.CDS.2493
   Rhea 33052, 33054; KEGG R08557; MetaNetX MNXR96697

13. ATP:L-homoserine O-phosphotransferase, EC 2.7.1.39
   ATP + L-Homoserine → ADP + H+ + O-Phospho-L-homoserine  (cytosol)
   Rhea 13988; KEGG R01771; MetaNetX MNXR100737

14. O-phospho-L-homoserine phosphate-lyase (adding water;L-threonine-forming), EC 4.2.3.1, 4.2.99.2
   H2O + O-Phospho-L-homoserine → Phosphate + L-Threonine  (cytosol)
   Genes: Methanosarcina_Mazei_REF.CDS.1260_mRNA and Methanosarcina_Mazei_REF.CDS.1260
   Rhea 10843, 10841; KEGG R01466; MetaNetX MNXR104846

Genes: Methanosarcina_Mazei_REF.CDS.4060, Methanosarcina_Mazei_REF.CDS.4060_mRNA, Methanosarcina_Mazei_REF.CDS.1066, Methanosarcina_Mazei_REF.CDS.1066_mRNA, Methanosarcina_Mazei_REF.CDS.2540_mRNA, Methanosarcina_Mazei_REF.CDS.2540, Methanosarcina_Mazei_REF.CDS.3825_mRNA, Methanosarcina_Mazei_REF.CDS.3825, Methanosarcina_Mazei_REF.CDS.1312, Methanosarcina_Mazei_REF.CDS.1312_mRNA, Methanosarcina_Mazei_REF.CDS.235, Methanosarcina_Mazei_REF.CDS.3580, Methanosarcina_Mazei_REF.CDS.236_mRNA, Methanosarcina_Mazei_REF.CDS.3580_mRNA, Methanosarcina_Mazei_REF.CDS.236, Methanosarcina_Mazei_REF.CDS.235_mRNA, Methanosarcina_Mazei_REF.CDS.1260_mRNA, Methanosarcina_Mazei_REF.CDS.1260, Methanosarcina_Mazei_REF.CDS.3667, Methanosarcina_Mazei_REF.CDS.3667_mRNA, Methanosarcina_Mazei_REF.CDS.2493_mRNA, Methanosarcina_Mazei_REF.CDS.2493, Methanosarcina_Mazei_REF.CDS.2421_mRNA, Methanosarcina_Mazei_REF.CDS.2422_mRNA, Methanosarcina_Mazei_REF.CDS.2421, Methanosarcina_Mazei_REF.CDS.2422, Methanosarcina_Mazei_REF.CDS.2299, Methanosarcina_Mazei_REF.CDS.2299_mRNA